One subsystem of Automatically generated model for Zebrafish-Muscle-wt - Zebrafish-Muscle-wt (SimonLammmm/ad-pd-retinoid), a genome-scale metabolic model of an organism or community that the file does not name: 4 reactions.
The model file names no subsystems; reactions are grouped by the subsystem or pathway that their identifiers have in BiGG, VMH, KEGG or MetaCyc, so a group may be only a fragment of its pathway.

reaction | equation | compartment | EC | gene rule | PMID
Butanoyl-CoA:oxygen 2-oxidoreductase [mitochondria] | FAD + Butanoyl-CoA -> Crotonoyl-CoA + FADH2 | mitochondrial matrix | 1.3.99.3, 1.3.8.1 | - | -
(R)-3-Hydroxybutanoate:NAD+ oxidoreductase [cytosol] | NAD+ + (R)-3-Hydroxybutanoate <-> NADH + H+ + Acetoacetate | cytoplasm | 1.1.1.30 | - | -
(R)-3-Hydroxybutanoate:NAD+ oxidoreductase [mitochondrial inner membrane] | NAD+ + (R)-3-Hydroxybutanoate <-> NADH + H+ + Acetoacetate | mitochondrial matrix | 1.1.1.30 | - | -
[Golgi membrane] | NADPH + H+ + Butanal <-> NADP+ + 1-Butanol | cytoplasm | 1.1.1, 1.1.1.-, 1.1.1.1 | - | -

Subsystem: Butanoate metabolism